One subsystem of OPyruModel (HelgeMonsson/MasterThesis), a genome-scale metabolic model of Escherichia coli str. K-12 substr. MG1655: 15 reactions and 19 genes.
The model file names no subsystems; reactions are grouped by the subsystem or pathway that their identifiers have in BiGG, VMH, KEGG or MetaCyc, so a group may be only a fragment of its pathway.

reaction | equation | compartment | EC | gene rule | PMID
Murein polymerizing transglycosylase | 2 Undecaprenyl-diphospho-N-acetylmuramoyl-(N-acetylglucosamine)-L-ala-D-glu-meso-2,6-diaminopimeloyl-D-ala-D-ala [cytosol] -> 2 H+ [cytosol] + Two linked disacharide pentapeptide murein units (uncrosslinked, middle of chain) [periplasm] + 2 Undecaprenyl diphosphate [cytosol] | several | - | (murJ and ftsW and mtgA) or (mrcA and murJ and ftsW) or (pbpC and murJ and ftsW) or (mrcB and murJ and ftsW) | -
Murein crosslinking transpeptidase 1A:(A2pm->D-ala) (periplasm) | Two linked disacharide pentapeptide murein units (uncrosslinked, middle of chain) -> D-Alanine + Two disacharide linked murein units, pentapeptide crosslinked tetrapeptide (A2pm->D-ala) (middle of chain) | periplasm | - | (mrdA and ftsI and mrcA) or (mrdA and ftsI and mrcB) | -
Murein D,D-carboxypeptidase (murein5px4p) (periplasm) | H2O + Two disacharide linked murein units, pentapeptide crosslinked tetrapeptide (A2pm->D-ala) (middle of chain) -> D-Alanine + Two disacharide linked murein units, tetrapeptide corsslinked tetrapeptide (A2pm->D-ala) (middle of chain) | periplasm | 3.4.16.4 | dacA or dacB or dacC or dacD or ampH or yfeW | -
Murein L,D-carboxypeptidase (murein5px4p) (periplasm) | H2O + Two disacharide linked murein units, pentapeptide crosslinked tetrapeptide (A2pm->D-ala) (middle of chain) -> D-Alanyl-D-alanine + Two disacharide linked murein units, tripeptide crosslinked tetrapeptide (A2pm->D-ala) (middle of chain) | periplasm | 3.4.17.13 | ldtD or ldtA or ldtC or ldtE or ldtB | -
Murein crosslinking transpeptidase 1B:(A2pm->A2pm) (periplasm) | Two linked disacharide pentapeptide murein units (uncrosslinked, middle of chain) -> D-Alanyl-D-alanine + Two disacharide linked murein units, pentapeptide corsslinked tripeptide (A2pm->A2pm) (middle of chain) | periplasm | - | ldtE or ldtD | -
Murein L,D-carboxypeptidase (murein5px3p) (periplasm) | H2O + Two disacharide linked murein units, pentapeptide corsslinked tripeptide (A2pm->A2pm) (middle of chain) -> D-Alanyl-D-alanine + Two disacharide linked murein units, tripeptide crosslinked tripeptide (A2pm->A2pm) (middle of chain) | periplasm | 3.4.17.13 | ldtD or ldtA or ldtC or ldtE or ldtB | -
Murein D,D-carboxypeptidase (murein5p5p) (periplasm) | H2O + Two linked disacharide pentapeptide murein units (uncrosslinked, middle of chain) -> D-Alanine + Two linked disacharide pentapeptide and tetrapeptide murein units (uncrosslinked, middle of chain) | periplasm | 3.4.16.4 | dacA or dacB or dacC or dacD or yfeW or ampH | -
Murein D,D-carboxypeptidase (murein5p4p) (periplasm) | H2O + Two linked disacharide pentapeptide and tetrapeptide murein units (uncrosslinked, middle of chain) -> D-Alanine + Two linked disacharide tetrapeptide murein units (uncrosslinked, middle of chain) | periplasm | 3.4.16.4 | dacA or dacB or dacC or dacD or yfeW or ampH | -
Murein L,D-carboxypeptidase (murein4p4p) (periplasm) | H2O + Two linked disacharide tetrapeptide murein units (uncrosslinked, middle of chain) -> D-Alanine + Two linked disacharide tetrapeptide and tripeptide murein units (uncrosslinked, middle of chain) | periplasm | 3.4.17.13 | ldtD or ldtA or ldtC or ldtE or ldtB | -
Murein L,D-carboxypeptidase (murein4p3p) (periplasm) | H2O + Two linked disacharide tetrapeptide and tripeptide murein units (uncrosslinked, middle of chain) -> D-Alanine + Two linked disacharide tripeptide murein units (uncrosslinked, middle of chain) | periplasm | 3.4.17.13 | ldtC or ldtB or ldtA or ldtE or ldtD | -
Murein L,D-carboxypeptidase (murein5p5p) (periplasm) | H2O + Two linked disacharide pentapeptide murein units (uncrosslinked, middle of chain) -> D-Alanyl-D-alanine + Two linked disacharide pentapeptide and tripeptide murein units (uncrosslinked, middle of chain) | periplasm | 3.4.17.13 | ldtC or ldtE or ldtB or ldtD or ldtA | -
Murein D,D-carboxypeptidase (murein5p3p) (periplasm) | H2O + Two linked disacharide pentapeptide and tripeptide murein units (uncrosslinked, middle of chain) -> D-Alanine + Two linked disacharide tetrapeptide and tripeptide murein units (uncrosslinked, middle of chain) | periplasm | 3.4.16.4 | dacA or dacB or dacC or dacD or yfeW or ampH | -
Murein polymerizing transglycosylase 2 (three linked units) | Two linked disacharide pentapeptide murein units (uncrosslinked, middle of chain) [periplasm] + Undecaprenyl-diphospho-N-acetylmuramoyl-(N-acetylglucosamine)-L-ala-D-glu-meso-2,6-diaminopimeloyl-D-ala-D-ala [cytosol] -> H+ [cytosol] + Three linked disacharide pentapeptide murein units (uncrosslinked, middle of chain) [periplasm] + Undecaprenyl diphosphate [cytosol] | several | - | (mrcB and murJ and ftsW) or (murJ and ftsW and mtgA) or (mrcA and murJ and ftsW) or (pbpC and murJ and ftsW) | -
Murein crosslinking transpeptidase 1A:(A2pm->D-ala) (periplasm) | Three linked disacharide pentapeptide murein units (uncrosslinked, middle of chain) -> 2 D-Alanine + Three disacharide linked murein units (pentapeptide crosslinked tetrapeptide (A2pm->D-ala) tetrapeptide corsslinked tetrapeptide (A2pm->D-ala)) (middle of chain) | periplasm | - | (mrdA and ftsI and mrcA) or (mrdA and ftsI and mrcB) | -
Murein D,D-carboxypeptidase (murein5px4px4p) (periplasm) | H2O + Three disacharide linked murein units (pentapeptide crosslinked tetrapeptide (A2pm->D-ala) tetrapeptide corsslinked tetrapeptide (A2pm->D-ala)) (middle of chain) -> D-Alanine + Three disacharide linked murein units (tetrapeptide crosslinked tetrapeptide (A2pm->D-ala) & tetrapeptide corsslinked tetrapeptide (A2pm->D-ala)) (middle of chain) | periplasm | 3.4.16.4 | dacA or dacB or dacC or dacD or yfeW or ampH | -

Subsystem: Murein Biosynthesis